cleanWorkspace (franciscozorrilla/Chalmers-iGEM2018): Keratan sulfate degradation
Organism: an organism or community that the file does not name
74 reactions and 13 genes.

reaction | equation | compartment | EC | gene rule | PMID
HMR_7373 | water + keratan sulfate I -> 6-deoxy-L-galactose + keratan sulfate I, degradation product 1 | system | 3.2.1.51 | FUCA2 or FUCA1 | -
HMR_7376 | water + keratan sulfate I, degradation product 1 -> [protein]-L-asparagine + keratan sulfate I, degradation product 2 | system | 3.5.1.26 | AGA | -
HMR_7377 | water + keratan sulfate I, degradation product 2 -> keratan sulfate I, degradation product 3 + N-acetylglucosamine | system | 3.2.1.96 | ENGASE | -
HMR_7378 | water + keratan sulfate I, degradation product 3 -> keratan sulfate I, degradation product 4 + N-acetylneuraminate | system | 3.1.6.4, 3.2.1.18, 3.2.1.23, 3.4.16.5 | CTSA or GALNS or GLB1 or NEU1 | -
HMR_7379 | water + keratan sulfate I, degradation product 4 -> keratan sulfate I, degradation product 5 + sulfate | system | 3.1.6.4, 3.2.1.18, 3.2.1.23, 3.4.16.5 | CTSA or GALNS or GLB1 or NEU1 | -
HMR_7380 | 2 water + keratan sulfate I, degradation product 5 -> 2 galactose + keratan sulfate I, degradation product 6 | system | 3.1.6.4, 3.2.1.18, 3.2.1.23, 3.4.16.5 | CTSA or GALNS or GLB1 or NEU1 | -
HMR_7381 | water + keratan sulfate I, degradation product 6 -> keratan sulfate I, degradation product 7 + sulfate | system | 3.1.6.14 | GNS | -
HMR_7383 | 2 water + keratan sulfate I, degradation product 7 -> keratan sulfate I, degradation product 8 + 2 N-acetylglucosamine | system | 3.2.1.52 | HEXB or HEXDC or HEXA | -
HMR_7384 | water + keratan sulfate I, degradation product 8 -> galactose + keratan sulfate I, degradation product 9 | system | 3.1.6.4, 3.2.1.18, 3.2.1.23, 3.4.16.5 | CTSA or GALNS or GLB1 or NEU1 | -
HMR_7385 | water + keratan sulfate I, degradation product 9 -> keratan sulfate I, degradation product 10 + sulfate | system | 3.1.6.14 | GNS | -
HMR_7386 | water + keratan sulfate I, degradation product 10 -> keratan sulfate I, degradation product 11 + N-acetylglucosamine | system | 3.2.1.52 | HEXB or HEXDC or HEXA | -
HMR_7388 | water + keratan sulfate I, degradation product 11 -> galactose + keratan sulfate I, degradation product 12 | system | 3.1.6.4, 3.2.1.18, 3.2.1.23, 3.4.16.5 | CTSA or GALNS or GLB1 or NEU1 | -
HMR_7389 | water + keratan sulfate I, degradation product 12 -> keratan sulfate I, degradation product 13 + sulfate | system | 3.1.6.14 | GNS | -
HMR_7390 | water + keratan sulfate I, degradation product 13 -> keratan sulfate I, degradation product 14 + N-acetylglucosamine | system | 3.2.1.52 | HEXB or HEXDC or HEXA | -
HMR_7392 | water + keratan sulfate I, degradation product 14 -> galactose + keratan sulfate I, degradation product 15 | system | 3.1.6.4, 3.2.1.18, 3.2.1.23, 3.4.16.5 | CTSA or GALNS or GLB1 or NEU1 | -
HMR_7393 | water + keratan sulfate I, degradation product 15 -> keratan sulfate I, degradation product 16 + sulfate | system | 3.1.6.14 | GNS | -
HMR_7394 | water + keratan sulfate I, degradation product 16 -> keratan sulfate I, degradation product 17 + N-acetylglucosamine | system | 3.2.1.52 | HEXB or HEXDC or HEXA | -
HMR_7396 | water + keratan sulfate I, degradation product 17 -> galactose + keratan sulfate I, degradation product 18 | system | 3.1.6.4, 3.2.1.18, 3.2.1.23, 3.4.16.5 | CTSA or GALNS or GLB1 or NEU1 | -
HMR_7397 | water + keratan sulfate I, degradation product 18 -> keratan sulfate I, degradation product 19 + sulfate | system | 3.1.6.14 | GNS | -
HMR_7399 | water + keratan sulfate I, degradation product 19 -> keratan sulfate I, degradation product 20 + N-acetylglucosamine | system | 3.2.1.52 | HEXB or HEXDC or HEXA | -
HMR_7400 | water + keratan sulfate I, degradation product 20 -> galactose + keratan sulfate I, degradation product 21 | system | 3.1.6.4, 3.2.1.18, 3.2.1.23, 3.4.16.5 | CTSA or GALNS or GLB1 or NEU1 | -
HMR_7401 | water + keratan sulfate I, degradation product 21 -> keratan sulfate I, degradation product 22 + sulfate | system | 3.1.6.14 | GNS | -
HMR_7402 | water + keratan sulfate I, degradation product 22 -> keratan sulfate I, degradation product 23 + N-acetylglucosamine | system | 3.2.1.52 | HEXB or HEXDC or HEXA | -
HMR_7404 | water + keratan sulfate I, degradation product 23 -> galactose + keratan sulfate I, degradation product 24 | system | 3.1.6.4, 3.2.1.18, 3.2.1.23, 3.4.16.5 | CTSA or GALNS or GLB1 or NEU1 | -
HMR_7405 | water + keratan sulfate I, degradation product 24 -> keratan sulfate I, degradation product 25 + sulfate | system | 3.1.6.14 | GNS | -
HMR_7406 | water + keratan sulfate I, degradation product 25 -> keratan sulfate I, degradation product 26 + N-acetylglucosamine | system | 3.2.1.52 | HEXB or HEXDC or HEXA | -
HMR_7408 | water + keratan sulfate I, degradation product 26 -> galactose + keratan sulfate I, degradation product 27 | system | 3.1.6.4, 3.2.1.18, 3.2.1.23, 3.4.16.5 | CTSA or GALNS or GLB1 or NEU1 | -
HMR_7409 | water + keratan sulfate I, degradation product 27 -> keratan sulfate I, degradation product 28 + sulfate | system | 3.1.6.14 | GNS | -
HMR_7410 | water + keratan sulfate I, degradation product 28 -> keratan sulfate I, degradation product 29 + N-acetylglucosamine | system | 3.2.1.52 | HEXB or HEXDC or HEXA | -
HMR_7412 | water + keratan sulfate I, degradation product 29 -> galactose + keratan sulfate I, degradation product 30 | system | 3.1.6.4, 3.2.1.18, 3.2.1.23, 3.4.16.5 | CTSA or GALNS or GLB1 or NEU1 | -
HMR_7413 | water + keratan sulfate I, degradation product 30 -> keratan sulfate I, degradation product 31 + sulfate | system | 3.1.6.14 | GNS | -
HMR_7414 | water + keratan sulfate I, degradation product 31 -> keratan sulfate I, degradation product 32 + N-acetylglucosamine | system | 3.2.1.52 | HEXB or HEXDC or HEXA | -
HMR_7416 | water + keratan sulfate I, degradation product 32 -> galactose + keratan sulfate I, degradation product 33 | system | 3.1.6.4, 3.2.1.18, 3.2.1.23, 3.4.16.5 | CTSA or GALNS or GLB1 or NEU1 | -
HMR_7417 | water + keratan sulfate I, degradation product 33 -> keratan sulfate I, degradation product 34 + sulfate | system | 3.1.6.14 | GNS | -
HMR_7419 | water + keratan sulfate I, degradation product 34 -> keratan sulfate I, degradation product 35 + N-acetylglucosamine | system | 3.2.1.52 | HEXB or HEXDC or HEXA | -
HMR_7420 | water + keratan sulfate I, degradation product 35 -> galactose + keratan sulfate I, degradation product 36 | system | 3.1.6.4, 3.2.1.18, 3.2.1.23, 3.4.16.5 | CTSA or GALNS or GLB1 or NEU1 | -
HMR_7421 | water + keratan sulfate I, degradation product 36 -> keratan sulfate I, degradation product 37 + sulfate | system | 3.1.6.14 | GNS | -
HMR_7422 | water + keratan sulfate I, degradation product 37 -> keratan sulfate I, degradation product 38 + N-acetylglucosamine | system | 3.2.1.52 | HEXB or HEXDC or HEXA | -
HMR_7424 | water + keratan sulfate I, degradation product 38 -> galactose + keratan sulfate I, degradation product 39 | system | 3.1.6.4, 3.2.1.18, 3.2.1.23, 3.4.16.5 | CTSA or GALNS or GLB1 or NEU1 | -
HMR_7425 | water + keratan sulfate I, degradation product 39 -> keratan sulfate I, degradation product 40 + N-acetylglucosamine | system | 3.2.1.52 | HEXB or HEXDC or HEXA | -
HMR_7426 | water + keratan sulfate I, degradation product 40 -> galactose + keratan sulfate I, degradation product 41 | system | 3.1.6.4, 3.2.1.18, 3.2.1.23, 3.4.16.5 | CTSA or GALNS or GLB1 or NEU1 | -
HMR_7427 | water + keratan sulfate I, degradation product 41 -> (alpha-D-mannosyl)2-beta-D-mannosyl-N-acetylglucosamine + N-acetylglucosamine | system | 3.2.1.52 | HEXB or HEXDC or HEXA | -
HMR_7423 | 2 water + keratan sulfate I, degradation product 36 -> keratan sulfate I, degradation product 38 + N-acetylglucosamine + sulfate | system | 3.2.1.52 | HEXB or HEXDC or HEXA | -
HMR_7418 | 2 water + keratan sulfate I, degradation product 33 -> keratan sulfate I, degradation product 35 + N-acetylglucosamine + sulfate | system | 3.2.1.52 | HEXB or HEXDC or HEXA | -
HMR_7415 | 2 water + keratan sulfate I, degradation product 30 -> keratan sulfate I, degradation product 32 + N-acetylglucosamine + sulfate | system | 3.2.1.52 | HEXB or HEXDC or HEXA | -
HMR_7411 | 2 water + keratan sulfate I, degradation product 27 -> keratan sulfate I, degradation product 29 + N-acetylglucosamine + sulfate | system | 3.2.1.52 | HEXB or HEXDC or HEXA | -
HMR_7407 | 2 water + keratan sulfate I, degradation product 24 -> keratan sulfate I, degradation product 26 + N-acetylglucosamine + sulfate | system | 3.2.1.52 | HEXB or HEXDC or HEXA | -
HMR_7403 | 2 water + keratan sulfate I, degradation product 21 -> keratan sulfate I, degradation product 23 + N-acetylglucosamine + sulfate | system | 3.2.1.52 | HEXB or HEXDC or HEXA | -
HMR_7398 | 2 water + keratan sulfate I, degradation product 18 -> keratan sulfate I, degradation product 20 + N-acetylglucosamine + sulfate | system | 3.2.1.52 | HEXB or HEXDC or HEXA | -
HMR_7395 | 2 water + keratan sulfate I, degradation product 15 -> keratan sulfate I, degradation product 17 + N-acetylglucosamine + sulfate | system | 3.2.1.52 | HEXB or HEXDC or HEXA | -
HMR_7391 | 2 water + keratan sulfate I, degradation product 12 -> keratan sulfate I, degradation product 14 + N-acetylglucosamine + sulfate | system | 3.2.1.52 | HEXB or HEXDC or HEXA | -
HMR_7387 | 2 water + keratan sulfate I, degradation product 9 -> keratan sulfate I, degradation product 11 + N-acetylglucosamine + sulfate | system | 3.2.1.52 | HEXB or HEXDC or HEXA | -
HMR_7382 | 3 water + keratan sulfate I, degradation product 6 -> keratan sulfate I, degradation product 8 + 2 N-acetylglucosamine + sulfate | system | 3.2.1.52 | HEXB or HEXDC or HEXA | -
HMR_7455 | water + keratan sulfate II (core 2-linked) -> keratan sulfate II (core 2-linked), degradation product 1 + N-acetylneuraminate | system | 3.1.6.4, 3.2.1.18, 3.2.1.23, 3.4.16.5 | CTSA or GALNS or GLB1 or NEU1 | -
HMR_7456 | water + keratan sulfate II (core 2-linked), degradation product 1 -> keratan sulfate II (core 2-linked), degradation product 2 + sulfate | system | 3.1.6.4, 3.2.1.18, 3.2.1.23, 3.4.16.5 | CTSA or GALNS or GLB1 or NEU1 | -
HMR_7457 | 2 water + keratan sulfate II (core 2-linked), degradation product 2 -> 2 galactose + keratan sulfate II (core 2-linked), degradation product 3 | system | 3.1.6.4, 3.2.1.18, 3.2.1.23, 3.4.16.5 | CTSA or GALNS or GLB1 or NEU1 | -
HMR_7458 | water + keratan sulfate II (core 2-linked), degradation product 3 -> keratan sulfate II (core 2-linked), degradation product 4 + sulfate | system | 3.1.6.14 | GNS | -
HMR_7460 | water + keratan sulfate II (core 2-linked), degradation product 4 -> keratan sulfate II (core 2-linked), degradation product 5 + N-acetylglucosamine | system | 3.2.1.52 | HEXB or HEXDC or HEXA | -
HMR_7461 | water + keratan sulfate II (core 2-linked), degradation product 5 -> galactose + keratan sulfate II (core 2-linked), degradation product 6 | system | 3.1.6.4, 3.2.1.18, 3.2.1.23, 3.4.16.5 | CTSA or GALNS or GLB1 or NEU1 | -
HMR_7462 | 2 water + keratan sulfate II (core 2-linked), degradation product 6 -> keratan sulfate II (core 2-linked), degradation product 8 + N-acetylglucosamine + sulfate | system | 3.2.1.52 | HEXB or HEXDC or HEXA | -
HMR_7465 | water + keratan sulfate II (core 2-linked), degradation product 8 -> galactose + keratan sulfate II (core 2-linked), degradation product 9 | system | 3.1.6.4, 3.2.1.18, 3.2.1.23, 3.4.16.5 | CTSA or GALNS or GLB1 or NEU1 | -
HMR_7466 | water + keratan sulfate II (core 2-linked), degradation product 9 -> F1alpha + N-acetylglucosamine | system | 3.2.1.52 | HEXB or HEXDC or HEXA | -
HMR_7467 | F1alpha + water -> core 6 + galactose | system | 3.1.6.4, 3.2.1.18, 3.2.1.23, 3.4.16.5 | CTSA or GALNS or GLB1 or NEU1 | -
HMR_7468 | core 6 + water -> N-acetylglucosamine + Tn-antigen | system | - | - | -
Alpha-N-Acetylgalactosaminidase | Tn-antigen + UDP -> [protein]-L-serine + UDP-N-acetyl-D-galactosamine | system | 3.2.1.49 | NAGA | -
HMR_7463 | water + keratan sulfate II (core 2-linked), degradation product 6 -> keratan sulfate II (core 2-linked), degradation product 7 + sulfate | system | 3.1.6.14 | GNS | -
HMR_7464 | water + keratan sulfate II (core 2-linked), degradation product 7 -> keratan sulfate II (core 2-linked), degradation product 8 + N-acetylglucosamine | system | 3.2.1.52 | HEXB or HEXDC or HEXA | -
HMR_7459 | 2 water + keratan sulfate II (core 2-linked), degradation product 3 -> keratan sulfate II (core 2-linked), degradation product 5 + N-acetylglucosamine + sulfate | system | 3.2.1.52 | HEXB or HEXDC or HEXA | -
HMR_7484 | water + keratan sulfate II (core 4-linked) -> keratan sulfate II (core 4-linked), degradation product 1 + N-acetylneuraminate | system | 3.1.6.4, 3.2.1.18, 3.2.1.23, 3.4.16.5 | CTSA or GALNS or GLB1 or NEU1 | -
HMR_7485 | water + keratan sulfate II (core 4-linked), degradation product 1 -> keratan sulfate II (core 4-linked), degradation product 2 + sulfate | system | 3.1.6.4, 3.2.1.18, 3.2.1.23, 3.4.16.5 | CTSA or GALNS or GLB1 or NEU1 | -
HMR_7486 | 2 water + keratan sulfate II (core 4-linked), degradation product 2 -> 2 galactose + keratan sulfate II (core 4-linked), degradation product 3 | system | 3.1.6.4, 3.2.1.18, 3.2.1.23, 3.4.16.5 | CTSA or GALNS or GLB1 or NEU1 | -
HMR_7487 | water + keratan sulfate II (core 4-linked), degradation product 3 -> keratan sulfate II (core 4-linked), degradation product 4 + sulfate | system | 3.1.6.14 | GNS | -
HMR_7489 | 2 water + keratan sulfate II (core 4-linked), degradation product 4 -> keratan sulfate II (core 2-linked), degradation product 5 + 2 N-acetylglucosamine | system | 3.2.1.52 | HEXB or HEXDC or HEXA | -
HMR_7488 | 3 water + keratan sulfate II (core 4-linked), degradation product 3 -> keratan sulfate II (core 2-linked), degradation product 5 + 2 N-acetylglucosamine + sulfate | system | 3.2.1.52 | HEXB or HEXDC or HEXA | -

Genes: FUCA2, FUCA1, AGA, ENGASE, CTSA, GALNS, GLB1, NEU1, GNS, HEXB, HEXDC, HEXA, NAGA